GCA_000165735.1 (dienerlab/2026_strain_course): photorespiration II
Organism: an organism or community that the file does not name
6 reactions and 4 genes.

1. Glycolate:NAD+ oxidoreductase (rxn00512_c0), EC 1.1.1.29
   NAD + Glycolate => H+ + Glyoxalate + NADH  (cytosol)
   Genes: GL538181_1_63 or GL538194_1_18 or GL538208_1_310

2. D-Glycerate:NAD+ 2-oxidoreductase (rxn01011_c0), EC 1.1.1.29
   NAD + Glycerate <=> H+ + NADH + Hydroxypyruvate  (cytosol)
   Genes: GL538208_1_310

3. 2-Phospho-D-glycerate 2,3-phosphomutase (rxn01106_c0), EC 5.4.2.12
   2-Phospho-D-glycerate <=> 3-Phosphoglycerate  (cytosol)
   Genes: GL538212_1_94

4. 5,10-Methylenetetrahydrofolate:glycine hydroxymethyltransferase (rxn00692_c0), EC 2.1.2.1
   H2O + Glycine + 5-10-Methylenetetrahydrofolate <=> L-Serine + Tetrahydrofolate  (cytosol)

5. 5,10-methylenetetrahydromethanopterin:glycine hydroxymethyltransferase (rxn15964_c0), EC 2.1.2.1
   L-Serine + H4MPT => H2O + Glycine + 5,10-Methylenetetrahydromethanopterin  (cytosol) Closed in the default model.

6. glycine synthase (rxn00908_c0), EC 1.8.1.4
   NAD + Glycine + Tetrahydrofolate => CO2 + NADH + NH3 + 5-10-Methylenetetrahydrofolate  (cytosol)

Genes: GL538181_1_63, GL538194_1_18, GL538208_1_310, GL538212_1_94